Cell Envelope Biosynthesis in an organism or community that the file does not name
Subsystem of E. coli iJR904 (bioasp/meneco-pp), a genome-scale metabolic model of an organism or community that the file does not name. It holds 104 reactions.
The model file names no subsystems; reactions are grouped by the subsystem or pathway that their identifiers have in BiGG, VMH, KEGG or MetaCyc, so a group may be only a fragment of its pathway.

reaction | equation | compartment | EC | gene rule | PMID
3-oxoacyl-[acyl-carrier-protein] reductase (n-C4:0) | Acetoacetyl-ACP + H+ + Nicotinamide adenine dinucleotide phosphate - reduced ⇌ Nicotinamide adenine dinucleotide phosphate + (3R)-3-Hydroxyacyl-[acyl-carrier protein] | cytosol | 1.1.1.100 | - | -
3-oxoacyl-[acyl-carrier-protein] reductase (n-C8:0) | 3-Oxooctanoyl-[acyl-carrier protein] + H+ + Nicotinamide adenine dinucleotide phosphate - reduced ⇌ Nicotinamide adenine dinucleotide phosphate + (R)-3-Hydroxyoctanoyl-[acyl-carrier protein] | cytosol | 1.1.1.100, 2.3.1.-, 2.3.1.85 | - | -
3-hydroxyacyl-[acyl-carrier-protein] dehydratase (n-C8:0) | (R)-3-Hydroxyoctanoyl-[acyl-carrier protein] → H2O + Trans-Oct-2-enoyl-[acyl-carrier protein] | cytosol | 2.3.1.-, 2.3.1.85, 2.3.1.86 | - | -
3-oxoacyl-[acyl-carrier-protein] synthase (n-C12:1) | Cis-dec-3-enoyl-[acyl-carrier protein] (n-C10:1) + H+ + Malonyl-[acyl-carrier protein] → CO2 + ACP + 3-oxo-cis-dodec-5-enoyl-[acyl-carrier protein] | cytosol | 2.3.1.41 | - | -
3-oxoacyl-[acyl-carrier-protein] reductase (n-C12:1) | 3-oxo-cis-dodec-5-enoyl-[acyl-carrier protein] + H+ + Nicotinamide adenine dinucleotide phosphate - reduced → Nicotinamide adenine dinucleotide phosphate + (R)-3-hydroxy-cis-dodec-5-enoyl-[acyl-carrier protein] | cytosol | 1.1.1.100 | - | -
Acyl-[acyl-carrier-protein] synthetase  (n-C16:0) | ACP + ATP C10H12N5O13P3 + Hexadecanoate (n-C16:0) → Palmitoyl-ACP (n-C16:0ACP) + Diphosphate + AMP C10H12N5O7P | cytosol | 6.2.1.20 | - | -
3-oxoacyl-[acyl-carrier-protein] synthase (n-C18:0) | H+ + Malonyl-[acyl-carrier protein] + Palmitoyl-ACP (n-C16:0ACP) → CO2 + 3-Oxooctadecanoyl-[acyl-carrier protein] + ACP | cytosol | 2.3.1.41 | - | -
3-oxoacyl-[acyl-carrier-protein] reductase (n-C18:0) | 3-Oxooctadecanoyl-[acyl-carrier protein] + H+ + Nicotinamide adenine dinucleotide phosphate - reduced ⇌ (R)-3-Hydroxyoctadecanoyl-[acyl-carrier protein] + Nicotinamide adenine dinucleotide phosphate | cytosol | 1.1.1.100 | - | -
3-hydroxyacyl-[acyl-carrier-protein] dehydratase (n-C18:0) | (R)-3-Hydroxyoctadecanoyl-[acyl-carrier protein] → Trans-octadec-2-enoyl-[acyl-carrier protein] + H2O | cytosol | 2.3.1.-, 4.2.1.-, 4.2.1.61 | - | -
Enoyl-[acyl-carrier-protein] reductase (NADH) (n-C18:0) | H+ + Nicotinamide adenine dinucleotide - reduced + Trans-octadec-2-enoyl-[acyl-carrier protein] → Nicotinamide adenine dinucleotide + Octadecanoyl-ACP (n-C18:0ACP) | cytosol | 1.3.1.9 | - | -
Enoyl-[acyl-carrier-protein] reductase (NADPH) (n-C18:0) | H+ + Nicotinamide adenine dinucleotide phosphate - reduced + Trans-octadec-2-enoyl-[acyl-carrier protein] → Nicotinamide adenine dinucleotide phosphate + Octadecanoyl-ACP (n-C18:0ACP) | cytosol | 1.3.1.10 | - | -
Acyl-[acyl-carrier-protein] synthetase  (n-C18:1) | ACP + ATP C10H12N5O13P3 + Octadecenoate (n-C18:1) → Cis-octadec-11-enoyl-[acyl-carrier protein] (n-C18:1) + Diphosphate + AMP C10H12N5O7P | cytosol | - | - | -
Acyl-[acyl-carrier-protein] synthetase  (n-C18:0) | ACP + ATP C10H12N5O13P3 + Octadecanoate (n-C18:0) → Diphosphate + AMP C10H12N5O7P + Octadecanoyl-ACP (n-C18:0ACP) | cytosol | 6.2.1.20 | - | -
Acyl-[acyl-carrier-protein] synthetase  (n-C12:0) | ACP + ATP C10H12N5O13P3 + Dodecanoate (n-C12:0) → Dodecanoyl-ACP (n-C12:0ACP) + Diphosphate + AMP C10H12N5O7P | cytosol | 6.2.1. | - | -
3-oxoacyl-[acyl-carrier-protein] synthase (n-C14:0) | Dodecanoyl-ACP (n-C12:0ACP) + H+ + Malonyl-[acyl-carrier protein] → CO2 + ACP + 3-Oxotetradecanoyl-[acyl-carrier protein] | cytosol | 2.3.1.86 | - | -
3-oxoacyl-[acyl-carrier-protein] reductase (n-C14:0) | 3-Oxotetradecanoyl-[acyl-carrier protein] + H+ + Nicotinamide adenine dinucleotide phosphate - reduced ⇌ (R)-3-Hydroxytetradecanoyl-[acyl-carrier protein] + Nicotinamide adenine dinucleotide phosphate | cytosol | 1.1.1.100, 2.3.1.-, 2.3.1.85 | - | -
3-hydroxyacyl-[acyl-carrier-protein] dehydratase (n-C14:0) | (R)-3-Hydroxytetradecanoyl-[acyl-carrier protein] → Trans-Tetradec-2-enoyl-[acyl-carrier protein] + H2O | cytosol | 2.3.1.-, 2.3.1.85, 2.3.1.86 | - | -
Enoyl-[acyl-carrier-protein] reductase (NADH) (n-C14:0) | H+ + Nicotinamide adenine dinucleotide - reduced + Trans-Tetradec-2-enoyl-[acyl-carrier protein] → Nicotinamide adenine dinucleotide + Myristoyl-ACP (n-C14:0ACP) | cytosol | 2.3.1.- | - | -
3-oxoacyl-[acyl-carrier-protein] synthase (n-C16:0) | H+ + Malonyl-[acyl-carrier protein] + Myristoyl-ACP (n-C14:0ACP) → CO2 + ACP + 3-Oxohexadecanoyl-[acyl-carrier protein] | cytosol | 2.3.1.86 | - | -
3-oxoacyl-[acyl-carrier-protein] reductase (n-C16:0) | 3-Oxohexadecanoyl-[acyl-carrier protein] + H+ + Nicotinamide adenine dinucleotide phosphate - reduced ⇌ R-3-hydroxypalmitoyl-[acyl-carrier protein] + Nicotinamide adenine dinucleotide phosphate | cytosol | 1.1.1.100, 2.3.1.-, 2.3.1.85 | - | -
3-hydroxyacyl-[acyl-carrier-protein] dehydratase (n-C16:0) | R-3-hydroxypalmitoyl-[acyl-carrier protein] → H2O + Trans-Hexadec-2-enoyl-[acyl-carrier protein] | cytosol | 2.3.1.-, 2.3.1.85, 2.3.1.86 | - | -
Enoyl-[acyl-carrier-protein] reductase (NADPH) (n-C16:0) | H+ + Nicotinamide adenine dinucleotide phosphate - reduced + Trans-Hexadec-2-enoyl-[acyl-carrier protein] → Nicotinamide adenine dinucleotide phosphate + Palmitoyl-ACP (n-C16:0ACP) | cytosol | 1.3.1.10 | - | -
Acyl-[acyl-carrier-protein] synthetase  (n-C10:0) | ACP + ATP C10H12N5O13P3 + Decanoate (n-C10:0) → Decanoyl-ACP (n-C10:0ACP) + Diphosphate + AMP C10H12N5O7P | cytosol | 6.2.1.20 | - | -
3-oxoacyl-[acyl-carrier-protein] synthase (n-C12:0) | Decanoyl-ACP (n-C10:0ACP) + H+ + Malonyl-[acyl-carrier protein] → CO2 + ACP + 3-Oxododecanoyl-[acyl-carrier protein] | cytosol | 2.3.1.86 | - | -
3-oxoacyl-[acyl-carrier-protein] reductase (n-C12:0) | 3-Oxododecanoyl-[acyl-carrier protein] + H+ + Nicotinamide adenine dinucleotide phosphate - reduced ⇌ Nicotinamide adenine dinucleotide phosphate + (R)-3-Hydroxydodecanoyl-[acyl-carrier protein] | cytosol | 1.1.1.100, 2.3.1.-, 2.3.1.85 | - | -
3-hydroxyacyl-[acyl-carrier-protein] dehydratase (n-C12:0) | (R)-3-Hydroxydodecanoyl-[acyl-carrier protein] → Trans-Dodec-2-enoyl-[acyl-carrier protein] + H2O | cytosol | 2.3.1.-, 2.3.1.85, 2.3.1.86 | - | -
Enoyl-[acyl-carrier-protein] reductase (NADH) (n-C12:0) | H+ + Nicotinamide adenine dinucleotide - reduced + Trans-Dodec-2-enoyl-[acyl-carrier protein] → Dodecanoyl-ACP (n-C12:0ACP) + Nicotinamide adenine dinucleotide | cytosol | 2.3.1.- | - | -
Enoyl-[acyl-carrier-protein] reductase (NADPH) (n-C12:0) | H+ + Nicotinamide adenine dinucleotide phosphate - reduced + Trans-Dodec-2-enoyl-[acyl-carrier protein] → Nicotinamide adenine dinucleotide phosphate + Dodecanoyl-ACP (n-C12:0ACP) | cytosol | 2.3.1.86 | - | -
Acyl-[acyl-carrier-protein] synthetase  (n-C8:0) | ACP + ATP C10H12N5O13P3 + Octanoate (n-C8:0) → Octanoyl-ACP (n-C8:0ACP) + Diphosphate + AMP C10H12N5O7P | cytosol | 6.2.1. | - | -
3-oxoacyl-[acyl-carrier-protein] synthase (n-C10:0) | H+ + Malonyl-[acyl-carrier protein] + Octanoyl-ACP (n-C8:0ACP) → CO2 + ACP + 3-Oxodecanoyl-[acyl-carrier protein] | cytosol | 2.3.1.86 | - | -
3-oxoacyl-[acyl-carrier-protein] reductase (n-C10:0) | 3-Oxodecanoyl-[acyl-carrier protein] + H+ + Nicotinamide adenine dinucleotide phosphate - reduced ⇌ Nicotinamide adenine dinucleotide phosphate + (R)-3-Hydroxydecanoyl-[acyl-carrier protein] | cytosol | 1.1.1.100, 2.3.1.-, 2.3.1.85 | - | -
3-hydroxyacyl-[acyl-carrier-protein] dehydratase (n-C10:0) | (R)-3-Hydroxydecanoyl-[acyl-carrier protein] → H2O + Trans-Dec-2-enoyl-[acyl-carrier protein] | cytosol | 2.3.1.-, 2.3.1.85, 2.3.1.86 | - | -
Enoyl-[acyl-carrier-protein] reductase (NADH) (n-C10:0) | H+ + Nicotinamide adenine dinucleotide - reduced + Trans-Dec-2-enoyl-[acyl-carrier protein] → Decanoyl-ACP (n-C10:0ACP) + Nicotinamide adenine dinucleotide | cytosol | 2.3.1.- | - | -
Fatty-acyl-ACP hydrolase | Decanoyl-ACP (n-C10:0ACP) + H2O → H+ + ACP + Decanoate (n-C10:0) | cytosol | 3.1.2.21 | - | -
Fatty-acyl-ACP hydrolase | H2O + Octanoyl-ACP (n-C8:0ACP) → H+ + ACP + Octanoate (n-C8:0) | cytosol | 3.1.2.21 | - | -
Fatty-acyl-ACP hydrolase | H2O + Myristoyl-ACP (n-C14:0ACP) → H+ + Tetradecanoate (n-C14:0) + ACP | cytosol | 3.1.2.14 | - | -
D-alanine-D-alanine ligase (reversible) | 2 ala-D + ATP C10H12N5O13P3 ⇌ ADP C10H12N5O10P2 + H+ + D-Alanyl-D-alanine + Phosphate | cytosol | 6.3.2.4 | - | -
UDP-N-acetylmuramoyl-L-alanyl-D-glutamyl-meso-2,6-diaminopimeloyl-D-alanyl-D-alanine synthetase | D-Alanyl-D-alanine + ATP C10H12N5O13P3 + UDP-N-acetylmuramoyl-L-alanyl-D-gamma-glutamyl-meso-2,6-diaminopimelate → ADP C10H12N5O10P2 + H+ + Phosphate + UDP-N-acetylmuramoyl-L-alanyl-D-glutamyl-meso-2,6-diaminopimeloyl-D-alanyl-D-alanine | cytosol | 6.3.2.10 | - | -
Phospho-N-acetylmuramoyl-pentapeptide-transferase (meso-2,6-diaminopimelate) | Undecaprenyl phosphate + UDP-N-acetylmuramoyl-L-alanyl-D-glutamyl-meso-2,6-diaminopimeloyl-D-alanyl-D-alanine → Undecaprenyl-diphospho-N-acetylmuramoyl-L-alanyl-D-glutamyl-meso-2,6-diaminopimeloyl-D-alanyl-D-alanine + UMP C9H11N2O9P | cytosol | 2.7.8.13 | - | -
UDP-N-acetylglucosamine-N-acetylmuramyl-(pentapeptide)pyrophosphoryl-undecaprenol N-acetylglucosamine transferase | UDP-N-acetyl-D-glucosamine + Undecaprenyl-diphospho-N-acetylmuramoyl-L-alanyl-D-glutamyl-meso-2,6-diaminopimeloyl-D-alanyl-D-alanine → H+ + Undecaprenyl-diphospho-N-acetylmuramoyl-(N-acetylglucosamine)-L-ala-D-glu-meso-2,6-diaminopimeloyl-D-ala-D-ala + UDP C9H11N2O12P2 | cytosol | 2.4.1.227 | - | -
Enoyl-[acyl-carrier-protein] reductase (NADH) (n-C12:1) | H+ + Nicotinamide adenine dinucleotide - reduced + Trans-3-cis-5-dodecenoyl-[acyl-carrier protein] → Cis-dodec-5-enoyl-[acyl-carrier protein] (n-C12:1) + Nicotinamide adenine dinucleotide | cytosol | 1.3.1.9 | - | -
3-oxoacyl-[acyl-carrier-protein] synthase (n-C14:1) | Cis-dodec-5-enoyl-[acyl-carrier protein] (n-C12:1) + H+ + Malonyl-[acyl-carrier protein] → CO2 + 3-oxo-cis-myristol-7-eoyl-[acyl-carrier protein] + ACP | cytosol | 2.3.1.41 | - | -
3-oxoacyl-[acyl-carrier-protein] reductase (n-C14:1) | 3-oxo-cis-myristol-7-eoyl-[acyl-carrier protein] + H+ + Nicotinamide adenine dinucleotide phosphate - reduced → Nicotinamide adenine dinucleotide phosphate + (R)-3-hydroxy-cis-myristol-7-eoyl-[acyl-carrier protein] | cytosol | 1.1.1.100 | - | -
3-hydroxyacyl-[acyl-carrier-protein] dehydratase (n-C14:1) | (R)-3-hydroxy-cis-myristol-7-eoyl-[acyl-carrier protein] → H2O + Trans-3-cis-7-myristoleoyl-[acyl-carrier protein] | cytosol | 4.2.1.61 | - | -
Enoyl-[acyl-carrier-protein] reductase (NADH) (n-C14:1) | H+ + Nicotinamide adenine dinucleotide - reduced + Trans-3-cis-7-myristoleoyl-[acyl-carrier protein] → Cis-tetradec-7-enoyl-[acyl-carrier protein] (n-C14:1) + Nicotinamide adenine dinucleotide | cytosol | 1.3.1.9 | - | -
3-oxoacyl-[acyl-carrier-protein] synthase (n-C16:1) | H+ + Malonyl-[acyl-carrier protein] + Cis-tetradec-7-enoyl-[acyl-carrier protein] (n-C14:1) → CO2 + 3-oxo-cis-palm-9-eoyl-[acyl-carrier protein] + ACP | cytosol | 2.3.1.41 | - | -
3-oxoacyl-[acyl-carrier-protein] reductase (n-C16:1) | 3-oxo-cis-palm-9-eoyl-[acyl-carrier protein] + H+ + Nicotinamide adenine dinucleotide phosphate - reduced → Nicotinamide adenine dinucleotide phosphate + (R)-3-hydroxy-cis-palm-9-eoyl-[acyl-carrier protein] | cytosol | 1.1.1.100 | - | -
Fatty-acyl-ACP hydrolase | H2O + Cis-tetradec-7-enoyl-[acyl-carrier protein] (n-C14:1) → H+ + ACP + Tetradecenoate (n-C14:1) | cytosol | 3.1.2.14 | - | -
Enoyl-[acyl-carrier-protein] reductase (NADPH) (n-C14:1) | H+ + Nicotinamide adenine dinucleotide phosphate - reduced + Trans-3-cis-7-myristoleoyl-[acyl-carrier protein] → Nicotinamide adenine dinucleotide phosphate + Cis-tetradec-7-enoyl-[acyl-carrier protein] (n-C14:1) | cytosol | 1.3.1.10 | - | -
Enoyl-[acyl-carrier-protein] reductase (NADH) (n-C16:1) | H+ + Nicotinamide adenine dinucleotide - reduced + Trans-3-cis-9-palmitoleoyl-[acyl-carrier protein] → Cis-hexadec-9-enoyl-[acyl-carrier protein] (n-C16:1) + Nicotinamide adenine dinucleotide | cytosol | 1.3.1.9 | - | -
3-oxoacyl-[acyl-carrier-protein] synthase (n-C18:1) | H+ + Cis-hexadec-9-enoyl-[acyl-carrier protein] (n-C16:1) + Malonyl-[acyl-carrier protein] → CO2 + 3-oxo-cis-vacc-11-enoyl-[acyl-carrier protein] + ACP | cytosol | 2.3.1.179 | - | -
3-oxoacyl-[acyl-carrier-protein] reductase (n-C18:1) | 3-oxo-cis-vacc-11-enoyl-[acyl-carrier protein] + H+ + Nicotinamide adenine dinucleotide phosphate - reduced → Nicotinamide adenine dinucleotide phosphate + (R)-3-hydroxy-cis-vacc-11-enoyl-[acyl-carrier protein] | cytosol | 1.1.1.100 | - | -
Fatty-acyl-ACP hydrolase | H2O + Cis-hexadec-9-enoyl-[acyl-carrier protein] (n-C16:1) → H+ + Hexadecenoate (n-C16:1) + ACP | cytosol | 3.1.2.14 | - | -
Enoyl-[acyl-carrier-protein] reductase (NADPH) (n-C16:1) | H+ + Nicotinamide adenine dinucleotide phosphate - reduced + Trans-3-cis-9-palmitoleoyl-[acyl-carrier protein] → Nicotinamide adenine dinucleotide phosphate + Cis-hexadec-9-enoyl-[acyl-carrier protein] (n-C16:1) | cytosol | 1.3.1.10 | - | -
Enoyl-[acyl-carrier-protein] reductase (NADH) (n-C18:1) | H+ + Nicotinamide adenine dinucleotide - reduced + Trans-3-cis-11-vacceoyl-[acyl-carrier protein] → Cis-octadec-11-enoyl-[acyl-carrier protein] (n-C18:1) + Nicotinamide adenine dinucleotide | cytosol | 1.3.1.9 | - | -
Enoyl-[acyl-carrier-protein] reductase (NADPH) (n-C18:1) | H+ + Nicotinamide adenine dinucleotide phosphate - reduced + Trans-3-cis-11-vacceoyl-[acyl-carrier protein] → Cis-octadec-11-enoyl-[acyl-carrier protein] (n-C18:1) + Nicotinamide adenine dinucleotide phosphate | cytosol | 1.3.1.10 | - | -
Enoyl-[acyl-carrier-protein] reductase (NADH) (n-C4:0) | But-2-enoyl-[acyl-carrier protein] + H+ + Nicotinamide adenine dinucleotide - reduced → Butyryl-ACP (n-C4:0ACP) + Nicotinamide adenine dinucleotide | cytosol | 2.3.1.- | - | -
3-oxoacyl-[acyl-carrier-protein] synthase (n-C6:0) | Butyryl-ACP (n-C4:0ACP) + H+ + Malonyl-[acyl-carrier protein] → CO2 + ACP + 3-Oxohexanoyl-[acyl-carrier protein] | cytosol | 2.3.1.86 | - | -
3-oxoacyl-[acyl-carrier-protein] reductase (n-C6:0) | 3-Oxohexanoyl-[acyl-carrier protein] + H+ + Nicotinamide adenine dinucleotide phosphate - reduced ⇌ Nicotinamide adenine dinucleotide phosphate + (R)-3-Hydroxyhexanoyl-[acyl-carrier protein] | cytosol | 1.1.1.100, 2.3.1.-, 2.3.1.85 | - | -
3-hydroxyacyl-[acyl-carrier-protein] dehydratase (n-C6:0) | (R)-3-Hydroxyhexanoyl-[acyl-carrier protein] → Trans-Hex-2-enoyl-[acyl-carrier protein] + H2O | cytosol | 2.3.1.-, 2.3.1.85, 2.3.1.86 | - | -
Enoyl-[acyl-carrier-protein] reductase (NADH) (n-C6:0) | H+ + Nicotinamide adenine dinucleotide - reduced + Trans-Hex-2-enoyl-[acyl-carrier protein] → Nicotinamide adenine dinucleotide + Hexanoyl-ACP (n-C6:0ACP) | cytosol | 2.3.1.- | - | -
Enoyl-[acyl-carrier-protein] reductase (NADPH) (n-C6:0) | H+ + Nicotinamide adenine dinucleotide phosphate - reduced + Trans-Hex-2-enoyl-[acyl-carrier protein] → Nicotinamide adenine dinucleotide phosphate + Hexanoyl-ACP (n-C6:0ACP) | cytosol | 2.3.1.86 | - | -
Enoyl-[acyl-carrier-protein] reductase (NADPH) (n-C4:0) | But-2-enoyl-[acyl-carrier protein] + H+ + Nicotinamide adenine dinucleotide phosphate - reduced → Nicotinamide adenine dinucleotide phosphate + Butyryl-ACP (n-C4:0ACP) | cytosol | 2.3.1.86 | - | -
Fatty-acid-CoA thioesterase (octanoate) | H2O + Octanoyl-CoA (n-C8:0CoA) → H+ + Octanoate (n-C8:0) + Coenzyme A | cytosol | - | - | -
Fatty-acid-CoA ligase (decanoate transport via vectoral Co-A coupling) | ATP C10H12N5O13P3 [cytosol] + Coenzyme A [cytosol] + Decanoate (n-C10:0) [periplasm] + H+ [periplasm] → H+ [cytosol] + Decanoyl-CoA (n-C10:0CoA) [cytosol] + Diphosphate [cytosol] + AMP C10H12N5O7P [cytosol] | several | - | - | -
Fatty-acid-CoA ligase (dodecanoate transport via vectoral Co-A coupling) | ATP C10H12N5O13P3 [cytosol] + Coenzyme A [cytosol] + Dodecanoate (n-C12:0) [periplasm] + H+ [periplasm] → H+ [cytosol] + Diphosphate [cytosol] + AMP C10H12N5O7P [cytosol] + Dodecanoyl-CoA (n-C12:0CoA) [cytosol] | several | - | - | -
Fatty-acid-CoA thioesterase (dodecanoate) | Dodecanoyl-CoA (n-C12:0CoA) + H2O → Dodecanoate (n-C12:0) + H+ + Coenzyme A | cytosol | 3.1.2.2 | - | -
Fatty-acid-CoA ligase (tetradecanoate transport via vectoral Co-A coupling) | ATP C10H12N5O13P3 [cytosol] + Coenzyme A [cytosol] + H+ [periplasm] + Tetradecanoate (n-C14:0) [periplasm] → H+ [cytosol] + Tetradecanoyl-CoA (n-C14:0CoA) [cytosol] + Diphosphate [cytosol] + AMP C10H12N5O7P [cytosol] | several | - | - | -
Fatty-acid-CoA thioesterase (tetradecanoate) | H2O + Tetradecanoyl-CoA (n-C14:0CoA) → H+ + Tetradecanoate (n-C14:0) + Coenzyme A | cytosol | 3.1.2.2 | - | -
Fatty-acid-CoA ligase (tetradecenoate transport via vectoral Co-A coupling) | ATP C10H12N5O13P3 [cytosol] + Coenzyme A [cytosol] + H+ [periplasm] + Tetradecenoate (n-C14:1) [periplasm] → Tetradecenoyl-CoA (n-C14:1CoA) [cytosol] + H+ [cytosol] + Diphosphate [cytosol] + AMP C10H12N5O7P [cytosol] | several | - | - | -
Fatty-acid-CoA ligase (hexadecanoate transport via vectoral Co-A coupling) | ATP C10H12N5O13P3 [cytosol] + Coenzyme A [cytosol] + H+ [periplasm] + Hexadecanoate (n-C16:0) [periplasm] → H+ [cytosol] + Palmitoyl-CoA (n-C16:0CoA) [cytosol] + Diphosphate [cytosol] + AMP C10H12N5O7P [cytosol] | several | - | - | -
Fatty-acid-CoA thioesterase (hexadecanoate) | H2O + Palmitoyl-CoA (n-C16:0CoA) → H+ + Hexadecanoate (n-C16:0) + Coenzyme A | cytosol | 3.1.2.2, 3.1.2.22 | - | -
Fatty-acid-CoA ligase (hexadecenoate transport via vectoral Co-A coupling) | ATP C10H12N5O13P3 [cytosol] + Coenzyme A [cytosol] + H+ [periplasm] + Hexadecenoate (n-C16:1) [periplasm] → H+ [cytosol] + Hexadecenoyl-CoA (n-C16:1CoA) [cytosol] + Diphosphate [cytosol] + AMP C10H12N5O7P [cytosol] | several | - | - | -
Fatty-acid-CoA thioesterase (hexadecenoate) | H2O + Hexadecenoyl-CoA (n-C16:1CoA) → H+ + Hexadecenoate (n-C16:1) + Coenzyme A | cytosol | - | - | -
Fatty-acid-CoA ligase (octadecanoate transport via vectoral Co-A coupling) | ATP C10H12N5O13P3 [cytosol] + Coenzyme A [cytosol] + H+ [periplasm] + Octadecanoate (n-C18:0) [periplasm] → Stearoyl-CoA (n-C18:0CoA) [cytosol] + H+ [cytosol] + Diphosphate [cytosol] + AMP C10H12N5O7P [cytosol] | several | - | - | -
Fatty-acid-CoA thioesterase (octadecanoate) | H2O + Stearoyl-CoA (n-C18:0CoA) → H+ + Octadecanoate (n-C18:0) + Coenzyme A | cytosol | 3.1.2.2 | - | -
Fatty-acid-CoA ligase (octadecenoate transport via vectoral Co-A coupling) | ATP C10H12N5O13P3 [cytosol] + Coenzyme A [cytosol] + H+ [periplasm] + Octadecenoate (n-C18:1) [periplasm] → H+ [cytosol] + Octadecenoyl-CoA (n-C18:1CoA) [cytosol] + Diphosphate [cytosol] + AMP C10H12N5O7P [cytosol] | several | - | - | -
Fatty-acid-CoA thioesterase (octadecenoate) | H2O + Octadecenoyl-CoA (n-C18:1CoA) → H+ + Octadecenoate (n-C18:1) + Coenzyme A | cytosol | - | - | -
Fatty-acid-CoA ligase (hexanoate transport via vectoral Co-A coupling) | ATP C10H12N5O13P3 [cytosol] + Coenzyme A [cytosol] + H+ [periplasm] + Hexanoate (n-C6:0) [periplasm] → H+ [cytosol] + Hexanoyl-CoA (n-C6:0CoA) [cytosol] + Diphosphate [cytosol] + AMP C10H12N5O7P [cytosol] | several | - | - | -
UTP-glucose-1-phosphate uridylyltransferase (irreversible) | D-Glucose 1-phosphate + H+ + UTP C9H11N2O15P3 → UDPglucose + Diphosphate | cytosol | 2.7.7.64, 2.7.7.9 | - | -
UDPglucose 6-dehydrogenase | H2O + 2 Nicotinamide adenine dinucleotide + UDPglucose → 3 H+ + UDP-D-glucuronate + 2 Nicotinamide adenine dinucleotide - reduced | cytosol | 1.1.1.22 | - | -
Glutamine-fructose-6-phosphate transaminase | D-Fructose 6-phosphate + gln-L → glu-L + D-Glucosamine 6-phosphate | cytosol | 2.6.1.16 | - | -
Glutamate racemase | glu-D ⇌ glu-L | cytosol | 5.1.1.3 | - | -
DTDP-4-amino-4,6-dideoxy-D-glucose transaminase | DTDP-4-dehydro-6-deoxy-D-glucose + glu-L → 2-Oxoglutarate + DTDP-4-amino-4,6-dideoxy-D-galactose | cytosol | 2.6.1.59 | - | -
DTDP-4-amino-4,6-dideoxy-D-glucose acetyltransferase | Acetyl-CoA + DTDP-4-amino-4,6-dideoxy-D-galactose → H+ + Coenzyme A + DTDP-4-acetamido-4,6-dideoxy-D-galactose | cytosol | 2.3.1.210 | - | -
DTDP-N-4-acetamido-4,6-dideoxy-D-galactose transferase | DTDP-4-acetamido-4,6-dideoxy-D-galactose + Undecaprenyl-diphospho-N-acetylglucosamine-N-acetylmannosaminuronate → H+ + DTDP C10H13N2O11P2 + Undecaprenyl-diphospho N-acetylglucosamine-N-acetylmannosaminuronate-N-acetamido-4,6-dideoxy-D-galactose | cytosol | 2.4.1.325 | - | -
Myo-inositol 1-phosphatase | H2O + mi1p-D → Myo-Inositol + Phosphate | cytosol | 3.1.3.25 | - | -
DTDP-4-dehydrorhamnose reductase | DTDP-4-dehydro-6-deoxy-L-mannose + H+ + Nicotinamide adenine dinucleotide phosphate - reduced → Nicotinamide adenine dinucleotide phosphate + DTDP-L-rhamnose | cytosol | 1.1.1.133 | - | -
UDP-N-acetylglucosamine diphosphorylase | N-Acetyl-D-glucosamine 1-phosphate + H+ + UTP C9H11N2O15P3 → UDP-N-acetyl-D-glucosamine + Diphosphate | cytosol | 2.7.7.23 | - | -
UDP-N-acetylglucosamine:undecaprenylphosphate N-acetylglucosamine -1-phosphate transferase | UDP-N-acetyl-D-glucosamine + Undecaprenyl phosphate → Undecaprenyl diphospho N-acetyl-glucosamine + UMP C9H11N2O9P | cytosol | - | - | -
UDP-N-acetyl-D-mannosaminuronic acid transferase | UDP-N-acetyl-D-mannosaminouronate + Undecaprenyl diphospho N-acetyl-glucosamine → H+ + Undecaprenyl-diphospho-N-acetylglucosamine-N-acetylmannosaminuronate + UDP C9H11N2O12P2 | cytosol | 2.4.1.180 | - | -
UDP-N-acetylglucosamine 2-epimerase | UDP-N-acetyl-D-glucosamine ⇌ UDP-N-acetyl-D-mannosamine | cytosol | 5.1.3.14 | - | -
UDP-N-acetyl-D-mannosamine oxidoreductase | H2O + 2 Nicotinamide adenine dinucleotide + UDP-N-acetyl-D-mannosamine → 3 H+ + UDP-N-acetyl-D-mannosaminouronate + 2 Nicotinamide adenine dinucleotide - reduced | cytosol | 1.1.1.336 | - | -
UDP-N-acetylglucosamine 1-carboxyvinyltransferase | Phosphoenolpyruvate + UDP-N-acetyl-D-glucosamine → UDP-N-acetyl-3-O-(1-carboxyvinyl)-D-glucosamine + Phosphate | cytosol | 2.5.1.7 | - | -
UDP-N-acetylenolpyruvoylglucosamine reductase | H+ + Nicotinamide adenine dinucleotide phosphate - reduced + UDP-N-acetyl-3-O-(1-carboxyvinyl)-D-glucosamine → Nicotinamide adenine dinucleotide phosphate + UDP-N-acetylmuramate | cytosol | 1.3.1.98 | - | -
UDP-N-acetylmuramoyl-L-alanyl-D-glutamate synthetase | ATP C10H12N5O13P3 + glu-D + UDP-N-acetylmuramoyl-L-alanine → UDP-N-acetylmuramoyl-L-alanyl-D-glutamate + ADP C10H12N5O10P2 + H+ + Phosphate | cytosol | 6.3.2.9 | - | -
Undecaprenyl-diphosphatase | H2O + Undecaprenyl diphosphate → H+ + Undecaprenyl phosphate + Phosphate | cytosol | - | - | -
Undecaprenyl-diphosphatase (periplasm) | H2O + Undecaprenyl diphosphate → Phosphate + Undecaprenyl phosphate + H+ | periplasm | - | - | -
GDP-4-dehydro-6-deoxy-D-mannose epimerase | GDP-4-dehydro-6-deoxy-D-mannose → GDP-4-oxo-L-fucose | cytosol | 5 | - | -
GDP-4-oxo-L-fucose reductase | GDP-4-oxo-L-fucose + H+ + Nicotinamide adenine dinucleotide phosphate - reduced → Nicotinamide adenine dinucleotide phosphate + GDP-L-fucose | cytosol | 1.1.1.271 | - | -
GDP-mannose mannosyl hydrolase | GDP-D-mannose + H2O → H+ + D-Mannose + GDP C10H12N5O11P2 | cytosol | - | - | -
GDP-mannose phyrophosphatase | GDP-D-mannose + H2O → D-Mannose 1-phosphate + 2 H+ + GMP C10H12N5O8P | cytosol | 3.6.1.-, 3.6.1.21 | - | -
Mannose-1-phosphate guanylyltransferase (GDP) | GDP C10H12N5O11P2 + H+ + D-Mannose 1-phosphate → Phosphate + GDP-D-mannose | cytosol | 2.7.7.22 | - | -
GDP-D-mannose dehydratase | GDP-D-mannose → GDP-4-dehydro-6-deoxy-D-mannose + H2O | cytosol | 4.2.1.47 | - | -